AGORA 1.03 Bifidobacterium stercoris DSM 24849: Methionine and cysteine metabolism
Organism: Bifidobacterium stercoris DSM 24849
17 reactions and 15 genes.

1. Methyltransferase (5MTHCYST)
   5 Methyltetrahydropteroyltri L glutamate + S-Adenosyl-L-homocysteine + proton <=> S-Adenosyl-L-methionine + Tetrahydropteroyltri L glutamate  (cytosol)
   Genes: g.239977.CDS.434

2. S-adenosylhomocysteine nucleosidase reversible (AHCYSNS_r), EC 3.2.2.9
   S-Adenosyl-L-homocysteine + Water <=> Adenine + S-Ribosyl-L-homocysteine  (cytosol)
   Genes: g.239977.CDS.1741 and g.239977.CDS.1741

3. ribosylhomocysteinase (RHC)
   Water + S-Ribosyl-L-homocysteine => L-homocysteine + D-ribose  (cytosol)

4. O-Acetyl-L-homoserine acetate-lyase (AHSERL3)
   O-Acetyl-L-homoserine + Reduced thioredoxin + thiosulfate(2-) <=> acetate + proton + L-homocysteine + Sulfite + Oxidized thioredoxin  (cytosol)
   Genes: g.239977.CDS.1188 or g.239977.CDS.1586

5. Cystathionine Beta-Synthase (CYSTS), EC 4.2.1.22
   L-homocysteine + L-serine => L-cystathionine + Water  (cytosol)
   Genes: g.239977.CDS.1652 or g.239977.CDS.1652

6. Cystathionine G-Lyase (CYSTGL), EC 4.4.1.1
   L-cystathionine + Water => 2-Oxobutanoate + L-cysteine + Ammonium  (cytosol)
   Genes: g.239977.CDS.1497 or g.239977.CDS.1389

7. Cysteine Desulfhydrase (CYSDS), EC 4.4.1.1, 4.4.1.28, 4.4.1.8
   L-cysteine + Water => Hydrogen sulfide + Ammonium + pyruvate  (cytosol)
   Genes: g.239977.CDS.1497 or g.239977.CDS.1389

8. O-acetylhomoserine (thiol)-lyase (AHSERL2), EC 2.5.1.49
   O-Acetyl-L-homoserine + Hydrogen sulfide => acetate + proton + L-homocysteine  (cytosol)
   Genes: g.239977.CDS.1188 or g.239977.CDS.1586

9. 5 methyltetrahydropteroyltriglutamate homocysteine S methyltransferase (MTHPTGHM)
   5 Methyltetrahydropteroyltri L glutamate + L-homocysteine => L-methionine + Tetrahydropteroyltri L glutamate  (cytosol)
   Genes: g.239977.CDS.434

10. Methionine Adenosyltransferase (METAT), EC 2.5.1.6
   ATP + Water + L-methionine => S-Adenosyl-L-methionine + hydrogenphosphate + Diphosphate  (cytosol)
   Genes: g.239977.CDS.1026

11. O-succinylhomoserine lyase (H2S), irreversible (SHSL2), EC 2.5.1.-, 2.5.1.48
   Hydrogen sulfide + O-Succinyl-L-homoserine => proton + L-homocysteine + Succinate  (cytosol)
   Genes: g.239977.CDS.1188 or g.239977.CDS.1586

12. cystathionine b-lyase (CYSTL), EC 4.4.1.8
   L-cystathionine + Water => L-homocysteine + Ammonium + pyruvate  (cytosol)
   Genes: g.239977.CDS.632 or g.239977.CDS.665

13. S-ribosylhomocysteine cleavage enzyme (RHCCE), EC 4.4.1.21
   S-Ribosyl-L-homocysteine => 4,5-dihydroxy-2,3-pentanedione + L-homocysteine  (cytosol)
   Genes: g.239977.CDS.1420

14. homoserine O-trans-acetylase (HSERTA), EC 2.3.1.31
   Acetyl-CoA + L-homoserine <=> O-Acetyl-L-homoserine + Coenzyme A  (cytosol)
   Genes: g.239977.CDS.489

15. homoserine O-succinyltransferase (HSST), EC 2.3.1.46
   L-homoserine + Succinyl-CoA => Coenzyme A + O-Succinyl-L-homoserine  (cytosol)
   Genes: g.239977.CDS.1274

16. 3-Mercaptolactate:NAD+ Oxidoreductase (MCLOR)
   3-Mercaptolactate + Nicotinamide adenine dinucleotide <=> proton + 3-mercaptopyruvate + Nicotinamide adenine dinucleotide - reduced  (cytosol)
   Genes: g.239977.CDS.552

17. L-Serine Ammonia-Lyase Ec:4.3.1.17 (r0060)
   L-serine => Ammonium + pyruvate  (cytosol)
   Genes: g.239977.CDS.1628 and g.239977.CDS.1628